Path2Models BMID000000140993: Methane metabolism
Organism: Planctomyces brasiliensis (strain ATCC 49424 / DSM 5305 / JCM 21570 / NBRC 103401 / IFAM 1448)
31 reactions and 60 genes.
The model assigns no subsystems; reactions are grouped by the KEGG pathway of their KEGG reaction, so a group may be only a fragment of its pathway. Arrows are two-way because the pipeline did not curate directions.

reaction | equation | compartment | EC | gene rule | PMID
D-fructose-1,6-bisphosphate D-glyceraldehyde-3-phosphate-lyase (glycerone-phosphate-forming) | D-fructofuranose 1,6-bisphosphate(4-) ⇌ D-glyceraldehyde 3-phosphate + glycerone phosphate | intracellular | 4.1.2.13 | Plabr_0180 or MetaCyc_GH5Q_183_MONOMER | -
ATP:D-fructose-6-phosphate 1-phosphotransferase | H(+) + D-fructofuranose 1,6-bisphosphate(4-) + ADP ⇌ ATP + beta-D-fructofuranose 6-phosphate(2-) | intracellular | 2.7.1.11 | Plabr_0467 or Plabr_2332 or Plabr_3824 or MetaCyc_GH5Q_2365_MONOMER | -
D-Fructose-1,6-bisphosphate 1-phosphohydrolase | H2O + D-fructofuranose 1,6-bisphosphate(4-) ⇌ beta-D-fructofuranose 6-phosphate(2-) + phosphate | intracellular | 3.1.3.11 | Plabr_3824 or Plabr_0467 or Plabr_2332 or MetaCyc_GH5Q_3868_MONOMER | -
(S)-malate:NAD+ oxidoreductase | H(+) + NADH(2-) + oxaloacetate ⇌ NAD(+) + (S)-malate | intracellular | 1.1.1.299, 1.1.1.37, 1.1.1.38 | Plabr_2919 or MetaCyc_GH5Q_2772_MONOMER or MetaCyc_GH5Q_2956_MONOMER | -
3-Phospho-D-glycerate:NAD+ 2-oxidoreductase | H(+) + NADH(2-) + 3-phospho-hydroxypyruvate ⇌ 3-phospho-D-glycerate + NAD(+) | intracellular | 1.1.1.95 | Plabr_0536 or Plabr_2391 or MetaCyc_GH5Q_544_MONOMER or MetaCyc_GH5Q_2000_MONOMER or MetaCyc_GH5Q_2424_MONOMER | -
2-Phospho-D-glycerate 2,3-phosphomutase | 3-phospho-D-glycerate ⇌ 2-phospho-D-glycerate | intracellular | 5.4.2.1, 5.4.2.4 | Plabr_0071 or Plabr_1448 or Plabr_1605 or Plabr_2414 or MetaCyc_GH5Q_1628_MONOMER or MetaCyc_GH5Q_2447_MONOMER or MetaCyc_GH5Q_72_MONOMER or MetaCyc_GH5Q_1468_MONOMER | -
2-phospho-D-glycerate hydro-lyase (phosphoenolpyruvate-forming) | H2O + phosphoenolpyruvate ⇌ 2-phospho-D-glycerate | intracellular | 4.2.1.11 | Plabr_0609 or MetaCyc_GH5Q_620_MONOMER | -
ATP:(R)-glycerate 2-phosphotransferase | H(+) + 2-phospho-D-glycerate + ADP ⇌ D-glycerate + ATP | intracellular | 2.7.1.165, 2.7.1.31 | MetaCyc_GH5Q_3474_MONOMER | -
D-Glycerate:NAD+ 2-oxidoreductase | H(+) + NADH(2-) + 3-hydroxypyruvate ⇌ D-glycerate + NAD(+) | intracellular | 1.1.1.26, 1.1.1.29, 1.1.1.79, 1.1.1.81 | Plabr_3433 | -
methanol:NAD+ oxidoreductase | H(+) + NADH(2-) + formaldehyde ⇌ methanol + NAD(+) | intracellular | 1.1.1.244 | Plabr_3286 or Plabr_3904 | -
Methanol:oxygen oxidereductase | hydrogen peroxide + formaldehyde ⇌ methanol + dioxygen | intracellular | 1.1.3.13 | Plabr_3286 or Plabr_3904 | -
methanol:ferricytochrome-c oxidoreductase | 2 H(+) + 2 ferrocytochrome c + formaldehyde ⇌ methanol + 2 ferricytochrome c | intracellular | 1.1.2.7 | Plabr_3286 or Plabr_3904 | -
3-Phosphoserine:2-oxoglutarate aminotransferase | 2-oxoglutarate + O-phospho-L-serine ⇌ 3-phospho-hydroxypyruvate + L-glutamate | intracellular | 2.6.1.52 | Plabr_0485 or MetaCyc_GH5Q_493_MONOMER | -
acetyl-CoA:phosphate acetyltransferase | CoA + acetyl phosphate(2-) ⇌ acetyl-CoA(4-) + phosphate | intracellular | 2.3.1.8 | Plabr_4072 or MetaCyc_GH5Q_4117_MONOMER | -
Acetate:CoA ligase (AMP-forming) | diphosphate(3-) + AMP + acetyl-CoA(4-) ⇌ CoA + acetate + ATP | intracellular | 6.2.1.1 | Plabr_0856 or MetaCyc_GH5Q_869_MONOMER | -
ATP:acetate phosphotransferase | acetyl phosphate(2-) + ADP ⇌ acetate + ATP | intracellular | 2.7.2.1, 2.7.2.15 | Plabr_4075 or MetaCyc_GH5Q_4120_MONOMER | -
pyruvate:ferredoxin 2-oxidoreductase (CoA-acetylating) | H(+) + CO(2) + reduced ferredoxin + acetyl-CoA(4-) ⇌ CoA + oxidized ferredoxin + pyruvate | intracellular | 1.2.7.-, 1.2.7.1 | Plabr_0429 or Plabr_4532 or Plabr_4533 or Plabr_4534 | -
ATP:pyruvate,water phosphotransferase | H2O + pyruvate + ATP ⇌ 2 H(+) + AMP + phosphoenolpyruvate + phosphate | intracellular | 2.7.9.2 | Plabr_0461 | -
phosphate:oxaloacetate carboxy-lyase (adding phosphate;phosphoenolpyruvate-forming) | H(+) + oxaloacetate + phosphate ⇌ CO(2) + H2O + phosphoenolpyruvate | intracellular | 4.1.1.31 | Plabr_1936 | -
Formylmethanofuran:(acceptor) oxidoreductase | 4 H(+) + methanofuranate(4-) + CO(2) + AH2 ⇌ N-formylmethanofuran(5-) + H2O + an oxidized electron acceptor | intracellular | 1.2.99.5 | Plabr_1590 or Plabr_2831 or Plabr_4644 or MetaCyc_GH5Q_4698_MONOMER or MetaCyc_GH5Q_2866_MONOMER | -
Formylmethanofuran:5,6,7,8-tetrahydromethanopterin 5-formyltransferase | H(+) + N-formylmethanofuran(5-) + 5,6,7,8-tetrahydromethanopterin(3-) ⇌ methanofuranate(4-) + N(5)-formyl-5,6,7,8-tetrahydromethanopterin(3-) | intracellular | 2.3.1.101 | Plabr_2746 or MetaCyc_GH5Q_2781_MONOMER | -
R08060 | N-formylmethanofuran(5-) + H2O ⇌ methanofuranate(4-) + formate | intracellular | 1.2.99.5 | Plabr_1590 or Plabr_2831 or Plabr_4644 | -
5,10-Methenyltetrahydromethanopterin 10-hydrolase (decyclizing) | H2O + 5,10-(methanylylidene)tetrahydromethanopterin(2-) ⇌ H(+) + N(5)-formyl-5,6,7,8-tetrahydromethanopterin(3-) | intracellular | 3.5.4.27 | Plabr_2150 or MetaCyc_GH5Q_2181_MONOMER | -
(R)-2-phospho-3-sulfolactate phosphohydrolase | (2R)-2-O-phosphonato-3-sulfonatolactate(4-) + H2O ⇌ (R)-3-sulfolactate + phosphate | intracellular | 3.1.3.71 | Plabr_0753 or MetaCyc_GH5Q_766_MONOMER | -
R08059 | NADPH + 5,10-(methanylylidene)tetrahydromethanopterin(2-) ⇌ NADP(+) + 5,10-methylenetetrahydromethanopterin(3-) | intracellular | 1.5.1.- | MetaCyc_GH5Q_91_MONOMER | -
R08058 | H2O + 5,10-methylenetetrahydromethanopterin(3-) ⇌ formaldehyde + 5,6,7,8-tetrahydromethanopterin(3-) | intracellular | 4.3.-.- | Plabr_0087 or MetaCyc_GH5Q_90_MONOMER | -
S-(hydroxymethyl)glutathione synthase | formaldehyde + glutathione ⇌ S-(hydroxymethyl)glutathione(1-) | intracellular | 4.4.1.22 | - | -
5,10-methylenetetrahydromethanopterin:glycine hydroxymethyltransferase | H2O + glycine + 5,10-methylenetetrahydromethanopterin(3-) ⇌ L-serine + 5,6,7,8-tetrahydromethanopterin(3-) | intracellular | 2.1.2.-, 2.1.2.1 | Plabr_2881 | -
5,10-Methylenetetrahydrofolate:glycine hydroxymethyltransferase | (6R)-5,10-methylenetetrahydrofolate + H2O + glycine ⇌ L-serine + (6S)-5,6,7,8-tetrahydrofolate | intracellular | 2.1.2.1 | Plabr_2881 or Plabr_2862 or MetaCyc_GH5Q_2917_MONOMER | -
L-Serine:glyoxylate aminotransferase | L-serine + glyoxylate ⇌ glycine + 3-hydroxypyruvate | intracellular | 2.6.1.45 | Plabr_2881 | -
O-phospho-L-serine phosphohydrolase | H2O + O-phospho-L-serine ⇌ L-serine + phosphate | intracellular | 3.1.3.2, 3.1.3.26, 3.1.3.3, 3.1.3.8 | - | -

Genes: Plabr_0180, MetaCyc_GH5Q_183_MONOMER, Plabr_0609, MetaCyc_GH5Q_620_MONOMER, Plabr_0071, Plabr_1448, Plabr_1605, Plabr_2414, MetaCyc_GH5Q_1628_MONOMER, MetaCyc_GH5Q_2447_MONOMER, MetaCyc_GH5Q_72_MONOMER, MetaCyc_GH5Q_1468_MONOMER, Plabr_0467, Plabr_2332, Plabr_3824, MetaCyc_GH5Q_2365_MONOMER, MetaCyc_GH5Q_3868_MONOMER, Plabr_0856, MetaCyc_GH5Q_869_MONOMER, Plabr_2919, MetaCyc_GH5Q_2772_MONOMER, MetaCyc_GH5Q_2956_MONOMER, Plabr_0536, Plabr_2391, MetaCyc_GH5Q_544_MONOMER, MetaCyc_GH5Q_2000_MONOMER, MetaCyc_GH5Q_2424_MONOMER, Plabr_0485, MetaCyc_GH5Q_493_MONOMER, Plabr_2881, Plabr_2862, MetaCyc_GH5Q_2917_MONOMER, Plabr_3433, Plabr_4072, MetaCyc_GH5Q_4117_MONOMER, Plabr_4075, MetaCyc_GH5Q_4120_MONOMER, Plabr_0087, MetaCyc_GH5Q_90_MONOMER, Plabr_2150, MetaCyc_GH5Q_2181_MONOMER, Plabr_2746, MetaCyc_GH5Q_2781_MONOMER, Plabr_1590, Plabr_2831, Plabr_4644, Plabr_0753, MetaCyc_GH5Q_766_MONOMER, MetaCyc_GH5Q_4698_MONOMER, MetaCyc_GH5Q_2866_MONOMER, Plabr_3286, Plabr_3904, Plabr_0429, Plabr_4532, Plabr_4533, Plabr_4534, Plabr_1936, Plabr_0461, MetaCyc_GH5Q_91_MONOMER, MetaCyc_GH5Q_3474_MONOMER